One subsystem of No description (dengxiao01/model_contorl), a genome-scale metabolic model of Saccharolobus solfataricus P2: 7 reactions and 8 genes.
The model file names no subsystems; reactions are grouped by the subsystem or pathway that their identifiers have in BiGG, VMH, KEGG or MetaCyc, so a group may be only a fragment of its pathway.

- H(+) + 3-dehydroshikimate + NADPH ⇌ NADP(+) + shikimate in the generic compartment 1. mnxr104378 (EC 1.1.1.25, 1.1.1.282), encoded by aroE;SSO0306. Rhea 17737, 17738; KEGG R02413; MetaNetX MNXR104378.
- CO2 + (1S,2R)-1-C-(indol-3-yl)glycerol 3-phosphate + H2O ⇌ 1-(2-carboxyphenylamino)-1-deoxy-D-ribulose 5-phosphate + H(+) in the generic compartment 1. mnxr145290 (EC 4.1.1.48), encoded by trpC;SSO0895. Rhea 23476, 23477; KEGG R03508; MetaNetX MNXR145290.
- 7-phospho-2-dehydro-3-deoxy-D-arabino-heptonate ⇌ 3-dehydroquinate + phosphate in the generic compartment 1. mnxr153354 (EC 4.2.3.4), encoded by aroB;SSO0305. Rhea 21968, 21969; KEGG R03083; MetaNetX MNXR153354.
- 3-dehydroshikimate + H2O ⇌ 3-dehydroquinate in the generic compartment 1. mnxr153359 (EC 4.2.1.10), encoded by aroD;SSO0311. Rhea 21096, 21097; KEGG R03084; MetaNetX MNXR153359.
- 5-phospho-alpha-D-ribose 1-diphosphate + anthranilate ⇌ diphosphate + N-(5-phospho-beta-D-ribosyl)anthranilate in the generic compartment 1. mnxr190678 (EC 2.4.2.18), encoded by trpD;SSO0890. Rhea 11768, 11769; KEGG R01073; MetaNetX MNXR190678.
- anthranilate + H(+) + pyruvate + L-glutamate ⇌ chorismate + L-glutamine in the generic compartment 1. mnxr95843 (EC 4.1.3.27), encoded by trpE;SSO0893 or trpG;SSO0894. Rhea 21732, 21733; KEGG R00986; MetaNetX MNXR95843.
- 5-O-(1-carboxyvinyl)-3-phosphoshikimate ⇌ chorismate + phosphate in the generic compartment 1. mnxr96709 (EC 4.2.3.5), encoded by aroC;SSO0307. Rhea 21020, 21021; KEGG R01714; MetaNetX MNXR96709.

Genes: aroE;SSO0306, trpC;SSO0895, aroB;SSO0305, aroD;SSO0311, trpD;SSO0890, trpE;SSO0893, trpG;SSO0894, aroC;SSO0307

Subsystem: Tyrosine, Tryptophan, and Phenylalanine Metabolism